148 (SBRG/bigg_models): Nucleotide Salvage Pathway
Organism: an organism or community that the file does not name
141 reactions and 78 genes.

reaction | equation | compartment | EC | gene rule | PMID
2',3'-cyclic-nucleotide phosphodiesterase (UMP) (periplasm) | H2O + 2',3'-Cyclic UMP -> 3'-UMP + H+ | periplasm | 3.1.4.16 | EcSMS35_4692 | -
3'-nucleotidase (UMP) (periplasm) | 3'-UMP + H2O -> Uridine + Phosphate | periplasm | 3.1.3.6 | EcSMS35_4692 | -
2',3'-cyclic-nucleotide phosphodiesterase (CMP) (periplasm) | 2',3'-Cyclic CMP + H2O -> H+ + 3'-cmp | periplasm | 3.1.4.16 | EcSMS35_4692 | -
3'-nucleotidase (CMP) (periplasm) | H2O + 3'-cmp -> Phosphate + Cytidine | periplasm | 3.1.3.6 | EcSMS35_4692 | -
2',3'-cyclic-nucleotide phosphodiesterase (AMP) (periplasm) | 2',3'-Cyclic AMP + H2O -> H+ + 3'-AMP | periplasm | 3.1.4.16 | EcSMS35_4692 | -
3'-nucleotidase (AMP) (periplasm) | 3'-AMP + H2O -> Phosphate + Adenosine | periplasm | 3.1.3.6 | EcSMS35_4692 | -
2',3'-cyclic-nucleotide phosphodiesterase (GMP) (periplasm) | H2O + 2',3'-Cyclic GMP -> H+ + 3'-GMP | periplasm | 3.1.4.16 | EcSMS35_4692 | -
3'-nucleotidase (GMP) (periplasm) | 3'-GMP + H2O -> Phosphate + Guanosine | periplasm | 3.1.3.6 | EcSMS35_4692 | -
Adenylate kinase | ATP + AMP <-> 2 ADP | cytosol | 2.7.4.3 | EcSMS35_0518 | -
Adentylate kinase (GTP) | GTP + AMP <-> GDP + ADP | cytosol | 2.7.4.10, 2.7.4.4 | EcSMS35_0518 | -
Adenylate cyclase | ATP -> Diphosphate + cAMP | cytosol | 4.6.1.1 | EcSMS35_4171 | -
3',5'-cyclic-nucleotide phosphodiesterase | H2O + cAMP -> H+ + AMP | cytosol | 3.1.4.17, 3.1.4.53 | EcSMS35_1684 | -
ADPribose diphosphatase | H2O + ADPribose -> AMP + 2 H+ + alpha-D-Ribose 5-phosphate | cytosol | 3.6.1.13 | EcSMS35_3674 or EcSMS35_3329 | -
AMP nucleosidase | H2O + AMP -> Adenine + alpha-D-Ribose 5-phosphate | cytosol | 3.2.2.4 | EcSMS35_1143 | -
Adenine deaminase | H+ + Adenine + H2O -> Ammonium + Hypoxanthine | cytosol | 3.5.4.2 | EcSMS35_4030 | -
Hypoxanthine dehydrogenase | Nicotinamide adenine dinucleotide + Hypoxanthine + H2O -> H+ + Nicotinamide adenine dinucleotide - reduced + Xanthine | cytosol | 1.17.1.4 | EcSMS35_2999 and EcSMS35_3000 and EcSMS35_3001 | -
Purine-nucleoside phosphorylase (Xanthosine) | Phosphate + Xanthosine <-> Xanthine + alpha-D-Ribose 1-phosphate | cytosol | 2.4.2.-, 2.4.2.1 | EcSMS35_2561 | -
Purine-nucleoside phosphorylase (Adenosine) | Phosphate + Adenosine <-> Adenine + alpha-D-Ribose 1-phosphate | cytosol | 2.4.2.1 | EcSMS35_4933 | -
Adenine phosphoribosyltransferase | 5-Phospho-alpha-D-ribose 1-diphosphate + Adenine -> AMP + Diphosphate | cytosol | 2.4.2.7, 2.4.2.8 | EcSMS35_0512 | -
Purine-nucleoside phosphorylase (Deoxyadenosine) | Deoxyadenosine + Phosphate <-> Adenine + 2-Deoxy-D-ribose 1-phosphate | cytosol | 2.4.2.1 | EcSMS35_4933 | -
Deoxyuridine phosphorylase | Phosphate + Deoxyuridine <-> 2-Deoxy-D-ribose 1-phosphate + Uracil | cytosol | 2.4.2.1, 2.4.2.2, 2.4.2.3 | EcSMS35_4931 or EcSMS35_4933 | -
Purine-nucleoside phosphorylase (Deoxyguanosine) | Phosphate + Deoxyguanosine <-> Guanine + 2-Deoxy-D-ribose 1-phosphate | cytosol | 2.4.2.1, 2.4.2.4 | EcSMS35_2561 or EcSMS35_4933 | -
Purine-nucleoside phosphorylase (Deoxyinosine) | Phosphate + Deoxyinosine <-> 2-Deoxy-D-ribose 1-phosphate + Hypoxanthine | cytosol | 2.4.2.1, 2.4.2.4 | EcSMS35_2561 or EcSMS35_4933 | -
Thymidine phosphorylase | Thymidine + Phosphate <-> 2-Deoxy-D-ribose 1-phosphate + Thymine | cytosol | 2.4.2.2, 2.4.2.4 | EcSMS35_4931 | -
Hypoxanthine phosphoribosyltransferase (Hypoxanthine) | 5-Phospho-alpha-D-ribose 1-diphosphate + Hypoxanthine -> IMP + Diphosphate | cytosol | 2.4.2.8 | EcSMS35_0292 or EcSMS35_0135 | -
5'-nucleotidase (IMP) | IMP + H2O -> Phosphate + Inosine | cytosol | 3.1.3.5, 3.1.3.99 | EcSMS35_2869 | -
Inosine hydrolase | Inosine + H2O -> D-Ribose + Hypoxanthine | cytosol | 3.2.2.1, 3.2.2.2, 3.2.2.8 | EcSMS35_0028 | -
Purine-nucleoside phosphorylase (Inosine) | Inosine + Phosphate <-> alpha-D-Ribose 1-phosphate + Hypoxanthine | cytosol | 2.4.2.1, 2.4.2.15 | EcSMS35_2561 or EcSMS35_4933 | -
Purine-nucleoside phosphorylase (Guanosine) | Guanosine + Phosphate <-> Guanine + alpha-D-Ribose 1-phosphate | cytosol | 2.4.2.1, 2.4.2.15 | EcSMS35_2561 or EcSMS35_4933 | -
Guanine deaminase | H+ + Guanine + H2O -> Ammonium + Xanthine | cytosol | 3.5.4.3 | EcSMS35_3016 | -
Xanthine dehydrogenase | Nicotinamide adenine dinucleotide + Xanthine + H2O -> Nicotinamide adenine dinucleotide - reduced + Urate + H+ | cytosol | 1.17.1.4 | EcSMS35_2999 and EcSMS35_3000 and EcSMS35_3001 | -
Xanthine phosphoribosyltransferase | 5-Phospho-alpha-D-ribose 1-diphosphate + Xanthine -> Xanthosine 5'-phosphate + Diphosphate | cytosol | 2.4.2.22, 2.4.2.8 | EcSMS35_0292 | -
5'-nucleotidase (XMP) | Xanthosine 5'-phosphate + H2O -> Phosphate + Xanthosine | cytosol | 3.1.3.5 | EcSMS35_2869 | -
Xanthosine hydrolase | Xanthosine + H2O -> Xanthine + D-Ribose | cytosol | 3.2.2.1 | EcSMS35_0028 | -
Guanine phosphoribosyltransferase | 5-Phospho-alpha-D-ribose 1-diphosphate + Guanine -> GMP + Diphosphate | cytosol | 2.4.2.22, 2.4.2.7, 2.4.2.8 | EcSMS35_0292 or EcSMS35_0135 | -
Guanylate kinase (GMP:ATP) | ATP + GMP <-> GDP + ADP | cytosol | 2.7.4.8 | EcSMS35_3983 | -
5'-nucleotidase (GMP) | GMP + H2O -> Phosphate + Guanosine | cytosol | 3.1.3.5 | EcSMS35_2869 | -
Guanosine kinase | ATP + Guanosine -> GMP + H+ + ADP | cytosol | 2.7.1.73 | EcSMS35_0521 | -
Pyrimidine-nucleoside phosphorylase (uracil) | Phosphate + Uridine <-> Uracil + alpha-D-Ribose 1-phosphate | cytosol | 2.4.2.2, 2.4.2.3 | EcSMS35_4208 | -
Dihydrouracil dehydrogenase (NAD) | Nicotinamide adenine dinucleotide + 5,6-dihydrouracil <-> Uracil + H+ + Nicotinamide adenine dinucleotide - reduced | cytosol | 1.3.1.1 | EcSMS35_2294 and EcSMS35_2293 | -
Pyrimidine oxygenase | Uracil + H+ + O2 + Nicotinamide adenine dinucleotide - reduced -> Ureidoacrylate peracid + Nicotinamide adenine dinucleotide | cytosol | - | EcSMS35_2113 and EcSMS35_2118 | -
Peroxyureidoacrylate hydrolase | H2O + Ureidoacrylate peracid -> Carbamate + Peroxyaminoacrylate + H+ | cytosol | 3.5.1.110 | EcSMS35_2114 | -
Carbamate deaminase | 2 H+ + Carbamate -> CO2 + Ammonium | cytosol | 3.5.1.110, 4.2.1.104 | none (spontaneous) | -
Peroxyaminoacrylate reductase | Nicotinamide adenine dinucleotide - reduced + Peroxyaminoacrylate -> 3-Aminoacrylate + Nicotinamide adenine dinucleotide + H2O | cytosol | - | EcSMS35_2115 | -
3-aminoacrylate hydrolase | 3-Aminoacrylate + H+ + H2O -> Malonate semialdehyde + Ammonium | cytosol | 3.5.1.- | EcSMS35_2116 | -
Malonic semialdehyde reductase | Nicotinamide adenine dinucleotide phosphate - reduced + H+ + Malonate semialdehyde -> Nicotinamide adenine dinucleotide phosphate + 3-Hydroxypropanoate | cytosol | 1.1.1.-, 1.1.1.298 | EcSMS35_2117 or EcSMS35_1626 | -
Uracil phosphoribosyltransferase | 5-Phospho-alpha-D-ribose 1-diphosphate + Uracil -> UMP + Diphosphate | cytosol | 2.4.2.9 | EcSMS35_2645 | -
5'-nucleotidase (UMP) | H2O + UMP -> Phosphate + Uridine | cytosol | 3.1.3.5 | EcSMS35_2869 or EcSMS35_4921 | -
Uridine kinase (GTP:Uridine) | Uridine + GTP -> UMP + GDP + H+ | cytosol | 2.7.1.48 | EcSMS35_0994 | -
UMP kinase | ATP + UMP <-> UDP + ADP | cytosol | 2.7.4.14, 2.7.4.22, 2.7.4.4 | EcSMS35_2210 or EcSMS35_0182 | -
Insosine kinase | ATP + Inosine -> H+ + ADP + IMP | cytosol | 2.7.1.73 | EcSMS35_0521 | -
Ap4A synthetase | H+ + 2 ATP -> P1,P4-Bis(5'-adenosyl) tetraphosphate + Diphosphate | cytosol | 2.7.7 | EcSMS35_3023 | -
Ap4A hydrolase | P1,P4-Bis(5'-adenosyl) tetraphosphate + H2O -> 2 H+ + 2 ADP | cytosol | 3.6.1.41 | EcSMS35_0053 | -
Ap5A hydrolase | H2O + P1,P5-Bis(5'-adenosyl) pentaphosphate -> ATP + 2 H+ + ADP | cytosol | 3.6.1.61 | EcSMS35_0053 | -
ATP amine hydrolysis (spontaneous) | ATP + H+ + H2O -> ITP + Ammonium | cytosol | 3.5.4.17, 3.5.4.18 | none (spontaneous) | -
Adentylate kinase (ITP) | ITP + AMP <-> IDP + ADP | cytosol | - | EcSMS35_0518 | -
Nucleoside-triphosphatase (ITP) | H2O + ITP -> Phosphate + IDP + H+ | cytosol | 3.6.1, 3.6.1.5 | EcSMS35_4632 or EcSMS35_4944 | -
Nucleoside triphosphate pyrophosphorylase (itp) | ITP + H2O -> H+ + IMP + Diphosphate | cytosol | 3.6.1.-, 3.6.1.8, 3.6.1.9 | EcSMS35_3096 | -
CMP nucleosidase | CMP + H2O -> Cytosine + alpha-D-Ribose 5-phosphate | cytosol | 3.2.2.10 | - | -
Cytosine deaminase | H+ + Cytosine + H2O -> Ammonium + Uracil | cytosol | 3.5.4.1 | EcSMS35_0368 | -
Cytidylate kinase (CMP) | CMP + ATP <-> ADP + CDP | cytosol | 2.7.4.14, 2.7.4.25 | EcSMS35_2210 | -
Nucleoside-diphosphate kinase (ATP:CDP) | ATP + CDP <-> CTP + ADP | cytosol | 2.7.4.6 | EcSMS35_2670 or EcSMS35_0518 | -
Nucleoside-triphosphatase (CTP) | CTP + H2O -> Phosphate + CDP + H+ | cytosol | 3.6.1.15, 3.6.1.5 | EcSMS35_4632 | -
Ribonucleoside-diphosphate reductase (CDP) | CDP + Reduced thioredoxin -> dCDP + H2O + Oxidized thioredoxin | cytosol | 1.17.4.1 | ((EcSMS35_2385 and EcSMS35_2386) and EcSMS35_4145) or ((EcSMS35_2385 and EcSMS35_2386) and EcSMS35_2735) | -
Cytidylate kinase (dCMP) | ATP + dCMP <-> dCDP + ADP | cytosol | 2.7.4.13, 2.7.4.14, 2.7.4.25 | EcSMS35_2210 | -
Nucleoside-diphosphate kinase (ATP:dCDP) | ATP + dCDP <-> ADP + dCTP | cytosol | 2.7.4.6 | EcSMS35_0518 or EcSMS35_2670 | -
DCTP deaminase | H+ + H2O + dCTP -> Ammonium + dUTP | cytosol | 3.5.4.13 | EcSMS35_0995 | -
DUTP diphosphatase | dUTP + H2O -> dUMP + Diphosphate + H+ | cytosol | 3.6.1.-, 3.6.1.23, 3.6.1.9 | EcSMS35_3975 or EcSMS35_2405 | -
5'-nucleotidase (dUMP) | dUMP + H2O -> Deoxyuridine + Phosphate | cytosol | 3.1.3.5, 3.1.3.89 | EcSMS35_2446 or EcSMS35_2869 or EcSMS35_4921 | -
Deoxyuridine kinase (ATP:Deoxyuridine) | ATP + Deoxyuridine -> dUMP + H+ + ADP | cytosol | 2.7.1.145, 2.7.1.21 | EcSMS35_1902 | -
Thymidylate synthase | dUMP + 5,10-Methylenetetrahydrofolate -> 7,8-Dihydrofolate + dTMP | cytosol | 2.1.1.45 | EcSMS35_2974 | -
DTMP kinase | ATP + dTMP <-> dTDP + ADP | cytosol | 2.7.4.12, 2.7.4.13, 2.7.4.9 | EcSMS35_2029 | -
Nucleoside-diphosphate kinase (ATP:dTDP) | dTDP + ATP <-> ADP + dTTP | cytosol | 2.7.4.6 | EcSMS35_0518 or EcSMS35_2670 | -
Nucleoside triphosphate pyrophosphorylase (dttp) | dTTP + H2O -> dTMP + H+ + Diphosphate | cytosol | 3.6.1.19, 3.6.1.9 | EcSMS35_2919 or EcSMS35_2405 | -
5'-nucleotidase (dTMP) | H2O + dTMP -> Thymidine + Phosphate | cytosol | 3.1.3.35, 3.1.3.5, 3.1.3.89 | EcSMS35_2446 or EcSMS35_2869 or EcSMS35_4921 | -
Thymidine kinase (ATP:thymidine) | ATP + Thymidine -> dTMP + H+ + ADP | cytosol | 2.7.1.145, 2.7.1.21 | EcSMS35_1902 | -
Uridylate kinase (dUMP) | dUMP + ATP <-> dUDP + ADP | cytosol | 2.7.4.13, 2.7.4.4, 2.7.4.9 | EcSMS35_0182 | -
Nucleoside-diphosphate kinase (ATP:dUDP) | dUDP + ATP <-> ADP + dUTP | cytosol | 2.7.4.6 | EcSMS35_2670 or EcSMS35_0518 | -
Nucleoside triphosphate pyrophosphorylase (dctp) | dCTP + H2O -> H+ + Diphosphate + dCMP | cytosol | 3.6.1.12, 3.6.1.65, 3.6.1.9 | EcSMS35_2919 or EcSMS35_2405 or EcSMS35_1430 | -
5'-nucleotidase (dCMP) | H2O + dCMP -> Phosphate + Deoxycytidine | cytosol | 3.1.3.5, 3.1.3.89 | EcSMS35_2869 or EcSMS35_2446 | -
Deoxycytidine deaminase | H+ + Deoxycytidine + H2O -> Ammonium + Deoxyuridine | cytosol | 3.5.4.5 | EcSMS35_2290 | -
Ribonucleoside-diphosphate reductase (CDP) (glutaredoxin) | CDP + glutaredoxin (reduced) -> glutaredoxin (oxidized) + dCDP + H2O | cytosol | - | (EcSMS35_0876 and (EcSMS35_2797 and EcSMS35_2798)) or (EcSMS35_3947 and (EcSMS35_2797 and EcSMS35_2798)) or (EcSMS35_1544 and (EcSMS35_2797 and EcSMS35_2798)) or (EcSMS35_2065 and (EcSMS35_2797 and EcSMS35_2798)) | -
Nucleoside triphosphate pyrophosphorylase (ctp) | CTP + H2O -> H+ + Diphosphate + CMP | cytosol | 3.6.1.65, 3.6.1.8, 3.6.1.9 | EcSMS35_1430 or EcSMS35_2919 | -
Ribonucleoside-triphosphate reductase (CTP) (flavodoxin) | CTP + 2 H+ + 2 Flavodoxin reduced -> 2 flavodoxin semi oxidized + H2O + dCTP | cytosol | - | (EcSMS35_0706 and EcSMS35_4364 and EcSMS35_4718 and EcSMS35_4717) or (EcSMS35_3028 and EcSMS35_4364 and EcSMS35_4718 and EcSMS35_4717) or (EcSMS35_0706 and EcSMS35_4718) or (EcSMS35_3028 and EcSMS35_4718) | -
Gp4G hydrolase | H2O + P1,P4-Bis(5'-guanosyl) tetraphosphate -> 2 H+ + 2 GDP | cytosol | - | EcSMS35_0053 | -
GTP amine hydrolysis (spontaneous) | GTP + H+ + H2O -> Ammonium + XTP | cytosol | - | none (spontaneous) | -
Nucleoside-triphosphatase (XTP) | H2O + XTP -> Phosphate + XDP + H+ | cytosol | 3.6.1 | EcSMS35_4944 | -
Nucleoside triphosphate pyrophosphorylase (xtp) | H2O + XTP -> Xanthosine 5'-phosphate + H+ + Diphosphate | cytosol | 3.6.1.-, 3.6.1.66 | EcSMS35_3096 | -
Guanylate cyclase | GTP -> Diphosphate + 3',5'-Cyclic GMP | cytosol | 4.6.1.1, 4.6.1.2 | - | -
3',5'-cyclic-nucleotide phosphodiesterase | H2O + 3',5'-Cyclic GMP -> H+ + GMP | cytosol | 3.1.4.17, 3.1.4.35 | EcSMS35_1684 | -
Nucleoside-diphosphate kinase (ATP:GDP) | ATP + GDP <-> GTP + ADP | cytosol | 2.7.4.6 | EcSMS35_0518 or EcSMS35_2670 | -
Nucleoside-diphosphate kinase (ATP:UDP) | UDP + ATP <-> ADP + UTP | cytosol | 2.7.4.6 | EcSMS35_0518 or EcSMS35_2670 | -
Nucleoside triphosphate pyrophosphorylase (utp) | UTP + H2O -> UMP + H+ + Diphosphate | cytosol | 3.6.1.8, 3.6.1.9 | EcSMS35_2919 | -
Ribonucleoside-triphosphate reductase (UTP) (flavodoxin) | 2 H+ + UTP + 2 Flavodoxin reduced -> 2 flavodoxin semi oxidized + dUTP + H2O | cytosol | - | (EcSMS35_0706 and EcSMS35_4364 and EcSMS35_4718 and EcSMS35_4717) or (EcSMS35_3028 and EcSMS35_4364 and EcSMS35_4718 and EcSMS35_4717) or (EcSMS35_0706 and EcSMS35_4718) or (EcSMS35_3028 and EcSMS35_4718) | -
Nicotinate-nucleotide adenylyltransferase | ATP + H+ + Nicotinate D-ribonucleotide <-> Deamino-NAD+ + Diphosphate | cytosol | 2.7.7.1, 2.7.7.18 | EcSMS35_0659 | -
5'-nucleotidase (XMP) | Xanthosine 5'-phosphate + H2O -> Phosphate + Xanthosine | periplasm | 3.1.3.5 | EcSMS35_0524 or EcSMS35_4517 | -
5'-nucleotidase (IMP) | H2O + IMP -> Phosphate + Inosine | periplasm | 3.1.3.5, 3.1.3.99 | EcSMS35_0524 or EcSMS35_4517 | -
5'-nucleotidase (dIMP) (periplasm) | H2O + dIMP -> Phosphate + Deoxyinosine | periplasm | - | EcSMS35_0524 or EcSMS35_4517 | -
5'-nucleotidase (dUMP) | dUMP + H2O -> Phosphate + Deoxyuridine | periplasm | 3.1.3.5, 3.1.3.89 | EcSMS35_0524 or EcSMS35_4517 | -
5'-nucleotidase (UMP) | H2O + UMP -> Phosphate + Uridine | periplasm | 3.1.3.5 | EcSMS35_0524 or EcSMS35_4517 | -
5'-nucleotidase (dCMP) | dCMP + H2O -> Phosphate + Deoxycytidine | periplasm | 3.1.3.5, 3.1.3.89 | EcSMS35_0524 or EcSMS35_4517 | -
5'-nucleotidase (CMP) | H2O + CMP -> Phosphate + Cytidine | cytosol | 3.1.3.5, 3.1.3.91 | EcSMS35_2869 | -
Cytidine deaminase | H+ + H2O + Cytidine -> Ammonium + Uridine | cytosol | 3.5.4.5 | EcSMS35_2290 | -
Cytidine kinase (GTP) | GTP + Cytidine -> CMP + GDP + H+ | cytosol | 2.7.1.213, 2.7.1.48 | EcSMS35_0994 | -
5'-nucleotidase (CMP) | H2O + CMP -> Phosphate + Cytidine | periplasm | 3.1.3.5, 3.1.3.91 | EcSMS35_0524 or EcSMS35_4517 | -
5'-nucleotidase (dTMP) | H2O + dTMP -> Phosphate + Thymidine | periplasm | 3.1.3.35, 3.1.3.5, 3.1.3.89 | EcSMS35_0524 or EcSMS35_4517 | -
5'-nucleotidase (dAMP) | H2O + dAMP -> Phosphate + Deoxyadenosine | periplasm | 3.1.3.5, 3.1.3.89 | EcSMS35_0524 or EcSMS35_4517 | -
5'-nucleotidase (AMP) | H2O + AMP -> Phosphate + Adenosine | cytosol | 3.1.3.5 | EcSMS35_2869 | -
Adenosine deaminase | H+ + H2O + Adenosine -> Ammonium + Inosine | cytosol | 3.5.4.4 | EcSMS35_1576 | -
Adenosine kinase | ATP + Adenosine -> H+ + AMP + ADP | cytosol | 2.7.1.20, 2.7.1.74 | EcSMS35_0518 | -
5'-nucleotidase (AMP) | H2O + AMP -> Adenosine + Phosphate | periplasm | 3.1.3.5 | EcSMS35_0524 or EcSMS35_4517 | -
5'-nucleotidase (dGMP) | H2O + dGMP -> Phosphate + Deoxyguanosine | periplasm | 3.1.3.5, 3.1.3.89 | EcSMS35_0524 or EcSMS35_4517 | -
5'-nucleotidase (GMP) | H2O + GMP -> Phosphate + Guanosine | periplasm | 3.1.3.5 | EcSMS35_0524 or EcSMS35_4517 | -
Nucleoside-triphosphatase (ATP) | ATP + H2O -> ADP + H+ + Phosphate | cytosol | 3.6.1.15, 3.6.1.3, 3.6.1.5 | EcSMS35_0671 or EcSMS35_4632 | -
Nucleoside-triphosphatase (GTP) | GTP + H2O -> Phosphate + GDP + H+ | cytosol | 3.6.1.15, 3.6.1.5, 3.6.5.1 | EcSMS35_4632 | -
Nucleoside-triphosphatase (GTP) (periplasm) | H2O + GTP -> GDP + Phosphate + H+ | periplasm | 3.6.1.15, 3.6.1.5, 3.6.5.1 | EcSMS35_2136 | -
Nucleoside triphosphate pyrophosphorylase (gtp) | GTP + H2O -> GMP + H+ + Diphosphate | cytosol | 3.6.1.-, 3.6.1.8, 3.6.1.9 | EcSMS35_0104 or EcSMS35_2919 | -
Nucleoside triphosphate pyrophosphorylase (atp) | ATP + H2O -> Diphosphate + H+ + AMP | cytosol | 3.6.1.8, 3.6.1.9 | EcSMS35_2919 | -
Nucleoside triphosphate tripolyhydrolase | GTP + H2O -> Inorganic triphosphate + Guanosine | cytosol | - | EcSMS35_0172 | -
Ribonucleoside-diphosphate reductase (ADP) | ADP + Reduced thioredoxin -> Oxidized thioredoxin + dADP + H2O | cytosol | 1.17.4.1 | ((EcSMS35_2385 and EcSMS35_2386) and EcSMS35_2735) or ((EcSMS35_2385 and EcSMS35_2386) and EcSMS35_4145) | -
Deoxyadenylate kinase | dAMP + ATP <-> dADP + ADP | cytosol | 2.7.4.11, 2.7.4.13, 2.7.4.3 | EcSMS35_0518 | -
Nucleoside-diphosphate kinase (ATP:dADP) | ATP + dADP <-> dATP + ADP | cytosol | 2.7.4.6 | EcSMS35_0518 or EcSMS35_2670 | -
DATP amine hydrolysis (spontaneous) | dATP + H+ + H2O -> Ammonium + dITP | cytosol | - | none (spontaneous) | -
Nucleoside-triphosphatase (dITP) | dITP + H2O -> H+ + Phosphate + dIDP | cytosol | - | EcSMS35_4944 | -
Nucleoside triphosphate pyrophosphorylase (ditp) | dITP + H2O -> dIMP + H+ + Diphosphate | cytosol | 3.6.1.-, 3.6.1.66 | EcSMS35_3096 | -
5'-nucleotidase (dIMP) | H2O + dIMP -> Phosphate + Deoxyinosine | cytosol | - | EcSMS35_2446 or EcSMS35_2869 | -
Nucleoside triphosphate pyrophosphorylase (datp) | dATP + H2O -> dAMP + H+ + Diphosphate | cytosol | 3.6.1.19, 3.6.1.9 | EcSMS35_2919 or EcSMS35_1321 | -
5'-nucleotidase (dAMP) | dAMP + H2O -> Phosphate + Deoxyadenosine | cytosol | 3.1.3.5, 3.1.3.89 | EcSMS35_2446 or EcSMS35_2869 | -
Deoxyadenosine deaminase | Deoxyadenosine + H+ + H2O -> Deoxyinosine + Ammonium | cytosol | 3.5.4.4 | EcSMS35_1576 | -
Ribonucleoside-diphosphate reductase (ADP) (glutaredoxin) | glutaredoxin (reduced) + ADP -> dADP + glutaredoxin (oxidized) + H2O | cytosol | - | (EcSMS35_2065 and (EcSMS35_2797 and EcSMS35_2798)) or (EcSMS35_3947 and (EcSMS35_2797 and EcSMS35_2798)) or (EcSMS35_1544 and (EcSMS35_2797 and EcSMS35_2798)) or (EcSMS35_0876 and (EcSMS35_2797 and EcSMS35_2798)) | -
Ribonucleoside-diphosphate reductase (GDP) | GDP + Reduced thioredoxin -> dGDP + H2O + Oxidized thioredoxin | cytosol | 1.17.4.1 | ((EcSMS35_2385 and EcSMS35_2386) and EcSMS35_4145) or ((EcSMS35_2385 and EcSMS35_2386) and EcSMS35_2735) | -
Deoxyguanylate kinase (dGMP:ATP) | dGMP + ATP <-> dGDP + ADP | cytosol | 2.7.4.12, 2.7.4.13, 2.7.4.8 | EcSMS35_3983 | -
Nucleoside-diphosphate kinase (ATP:dGDP) | dGDP + ATP <-> dGTP + ADP | cytosol | 2.7.4.6 | EcSMS35_0518 or EcSMS35_2670 | -
Nucleoside triphosphate pyrophosphorylase (dgtp) | H2O + dGTP -> dGMP + Diphosphate + H+ | cytosol | 3.6.1.-, 3.6.1.19, 3.6.1.9 | EcSMS35_0104 or EcSMS35_2919 | -
5'-nucleotidase (dGMP) | dGMP + H2O -> Phosphate + Deoxyguanosine | cytosol | 3.1.3.5, 3.1.3.89 | EcSMS35_2446 or EcSMS35_2869 | -
Nucleoside triphosphate tripolyhydrolase | H2O + dGTP -> Inorganic triphosphate + Deoxyguanosine | cytosol | 3.1.5.1 | EcSMS35_0172 | -
Ribonucleoside-diphosphate reductase (GDP) (glutaredoxin) | glutaredoxin (reduced) + GDP -> glutaredoxin (oxidized) + H2O + dGDP | cytosol | - | (EcSMS35_0876 and (EcSMS35_2797 and EcSMS35_2798)) or (EcSMS35_3947 and (EcSMS35_2797 and EcSMS35_2798)) or (EcSMS35_2065 and (EcSMS35_2797 and EcSMS35_2798)) or (EcSMS35_1544 and (EcSMS35_2797 and EcSMS35_2798)) | -
Ribonucleoside-diphosphate reductase (UDP) | UDP + Reduced thioredoxin -> dUDP + H2O + Oxidized thioredoxin | cytosol | 1.17.4.1 | ((EcSMS35_2385 and EcSMS35_2386) and EcSMS35_4145) or ((EcSMS35_2385 and EcSMS35_2386) and EcSMS35_2735) | -
Ribonucleoside-diphosphate reductase (UDP) (glutaredoxin) | UDP + glutaredoxin (reduced) -> glutaredoxin (oxidized) + dUDP + H2O | cytosol | - | (EcSMS35_0876 and (EcSMS35_2797 and EcSMS35_2798)) or (EcSMS35_2065 and (EcSMS35_2797 and EcSMS35_2798)) or (EcSMS35_3947 and (EcSMS35_2797 and EcSMS35_2798)) or (EcSMS35_1544 and (EcSMS35_2797 and EcSMS35_2798)) | -
Ribonucleoside-triphosphate reductase (ATP) (flavodoxin) | ATP + 2 H+ + 2 Flavodoxin reduced -> dATP + H2O + 2 flavodoxin semi oxidized | cytosol | - | (EcSMS35_0706 and EcSMS35_4364 and EcSMS35_4718 and EcSMS35_4717) or (EcSMS35_3028 and EcSMS35_4364 and EcSMS35_4718 and EcSMS35_4717) or (EcSMS35_0706 and EcSMS35_4718) or (EcSMS35_3028 and EcSMS35_4718) | -
Ribonucleoside-triphosphate reductase (GTP) (flavodoxin) | GTP + 2 H+ + 2 Flavodoxin reduced -> 2 flavodoxin semi oxidized + H2O + dGTP | cytosol | - | (EcSMS35_0706 and EcSMS35_4364 and EcSMS35_4718 and EcSMS35_4717) or (EcSMS35_3028 and EcSMS35_4364 and EcSMS35_4718 and EcSMS35_4717) or (EcSMS35_0706 and EcSMS35_4718) or (EcSMS35_3028 and EcSMS35_4718) | -